Model Exported from COBRA Toolbox (emilpaulitz/PCM): genome-scale metabolic model of an organism or community that the file does not name
File Col-0.xml in the GitHub repository emilpaulitz/PCM.

The model has 1417 reactions, 968 metabolites and 927 genes. Metabolites by compartment: chloroplast 653, cytosol 105, chloroplastMembrane 101, plastoglobuli 96, outerChloroplastEnvelopeMembrane 12, thylakoidLumen 1.

Subsystems (reactions, genes):
- Reactions with no subsystem: 240, 403
- SLIME pseudo reaction: 210, 0
- lipid remodeling, cold stress: 153, 2
- transport: 113, 9
- export: 80, 0
- fatty acid synthesis: 42, 22
- Carotenoid metabolism: 39, 13
- 2-Oxocarboxylic acid metabolism: 38, 43
- import: 38, 0
- porphyrin and chlorophyll metabolism: 31, 29
- galactolipid synthesis, prokaryotic pathway: 27, 4
- exchange: 26, 0
- Starch and sucrose metabolism: 24, 33
- Cysteine and methionine metabolism: 24, 25
- Glycine, serine and threonine metabolism: 21, 29
- Arginine and proline metabolism: 21, 28
- Aminoacyl-tRNA biosynthesis: 21, 15
- Alanine, aspartate and glutamate metabolism: 20, 38
- Ubiquinone and other terpenoid-quinone biosynthesis: 18, 14
- Phenylalanine, tyrosine and tryptophan biosynthesis: 16, 21
- Thiamine metabolism: 16, 8
- pseudo reaction: 15, 1
- Selenocompound metabolism: 15, 11
- Glycolysis / Gluconeogenesis: 13, 32
- Riboflavin metabolism: 12, 5
- Nicotinate and nicotinamide metabolism: 12, 43
- Phylloquinone biosynthesis: 11, 4
- galactolipid synthesis, eukaryotic pathway: 10, 3
- Vitamin B6 metabolism: 9, 3
- Glyoxylate and dicarboxylate metabolism: 8, 10
- Water-water cycle: 8, 48
- Lysine biosynthesis: 8, 7
- Pentose phosphate pathway: 8, 6
- Oxidative phosphate pentose cycle: 8, 11
- MetaCyc:vitamin E biosynthesis (tocopherols): 8, 5
- Strigol biosynthesis: 8, 4
- Lightreactions: 7, 58
- photorespiration: 7, 7
- Galactose metabolism: 7, 7
- IMP synthesis: 7, 6
- MetaCyc:serotonin and melatonin biosynthesis II: 7, 2
- THF biosynthesis: 6, 6
- cytokinin biosynthesis: 6, 1
- MetaCyc:vitamin E biosynthesis (tocotrienols): 6, 4
- MetaCyc:L-valine biosynthesis: 5, 4
- MetaCyc:urea cycle: 5, 6
- diacylglycerol synthesis, chloroplast: 5, 1
- glycerolipid metabolism: 5, 8
- Plastoquinone biosynthesis: 5, 10
- Porphyrin metabolism: 5, 10
- chlorophyll degradation: 5, 3
- glycerophospholipid metabolism: 4, 5
- MetaCyc:NAD(P)/NADPH interconversion: 4, 9
- phosphatidylglycerol synthesis, chloroplast: 4, 7
- sulfolipid synthesis, prokaryotic pathway: 3, 4
- Redox cofactors: 3, 2
- MetaCyc:phytyl diphosphate biosynthesis: 3, 10
- 5'-Deoxyadenosine salvage: 3, 1
- pyruvate decarboxylation: 2, 5
- lysophosphatidic acid synthesis, chloroplast: 2, 1
- phosphatidic acid synthesis, chloroplast: 2, 0
- sulfolipid synthesis, eukaryotic pathway: 2, 3
- Salicylic acid biosynthesis: 2, 2
- MetaCyc:trehalose biosynthesis I: 2, 14
- Ascorbate and aldarate metabolism: 2, 1
- THF recycling: 1, 0
- PRPP synthesis: 1, 4
- CDP-diacylglycerol synthesis, chloroplast: 1, 1
- phosphatidylglycerophosphate synthesis, chloroplast: 1, 1
- lipid remodeling, heat shock stress: 1, 0
- MetaCyc:acetyl-CoA biosynthesis from citrate: 1, 0
- MetaCyc:NADH repair (eukaryotes): 1, 1
- MetaCyc:NADPH repair (eukaryotes): 1, 1
- MetaCyc:urea degradation II: 1, 1

Biomass reaction BiomassRxn (biomass): 5 H2O, water + 10 Adenosine 5-triphosphate + Nicotinamide adenine dinucleotide + 6 Nicotinamide adenine dinucleotide phosphate - reduced + 2.5 O2, oxygen + Glucose + 5 H+, proton + Pigments + Proteins + Lipid + Starch, X+5 glucose units + Secondary metabolites and precursors prod. in chloroplast + Nucleotides lump metabolite => 5 Nicotinamide adenine dinucleotide phosphate + 10 Adenosine 5-diphosphate + 10 Orthophosphate

Biomass reaction PigmentPool (biomass): 0.1305 beta-Carotene + [PR010401] Chlorophyll_a + 0.3212 [PR010401] Chlorophyll_b + 0.0112 Zeaxanthin + 0.0112 Antheraxanthin + 0.1497 Lutein + 0.0596 neoxanthin + 0.0112 Violaxanthin + 0.1 epsilon-Carotene + 0.1 7,8-Dihydro-beta-carotene + 0.1 (3Z)-Phytochromobilin => Pigments